Starch and sucrose metabolism in Lacticaseibacillus rhamnosus
Subsystem of Lactobacillus rhamnosus strain ASCC 290 (Tjmoutinho/Lactobacillus), a genome-scale metabolic model of Lacticaseibacillus rhamnosus. It holds 12 reactions and 18 genes.
The model file names no subsystems; reactions are grouped by the subsystem or pathway that their identifiers have in BiGG, VMH, KEGG or MetaCyc, so a group may be only a fragment of its pathway.

1. ATP:alpha-D-glucose-1-phosphate adenylyltransferase, EC 2.7.7.27
   ATP + Glucose-1-phosphate <=> PPi + ADPglucose  (cytosol)
   Genes: (47715_._129_._peg_._1779 or 47715_._129_._peg_._1780) and 47715_._129_._peg_._1781

2. alpha,alpha-Trehalose:orthophosphate beta-D-glucosyltransferase, EC 2.4.1.64
   Phosphate + TRHL <=> D-Glucose + beta-D-Glucose 1-phosphate  (cytosol)
   Genes: 47715_._129_._peg_._738

3. Maltose:phosphate 1-beta-D-glucosyltransferase, EC 2.4.1.8
   Phosphate + Maltose <=> D-Glucose + beta-D-Glucose 1-phosphate  (cytosol)
   Genes: 47715_._129_._peg_._738

4. alpha,alpha-Trehalose-6-phosphate phosphoglucohydrolase, EC 3.2.1.122, 3.2.1.93
   H2O + Trehalose 6-phosphate <=> D-Glucose + D-glucose-6-phosphate  (cytosol)
   Genes: 47715_._129_._peg_._304 or 47715_._129_._peg_._400

5. Maltodextrin glucosidase (maltotriose), EC 2.4.1.8, 3.2.1.20
   H2O + Amylotriose <=> D-Glucose + Maltose  (cytosol)
   Genes: 47715_._129_._peg_._235 or 47715_._129_._peg_._236 or 47715_._129_._peg_._2428

6. alpha,alpha-Trehalose glucohydrolase, EC 3.2.1.28
   H2O + TRHL <=> 2 D-Glucose  (cytosol)
   Genes: 47715_._129_._peg_._2727

7. maltose glucohydrolase, EC 3.2.1.20
   H2O + Maltose => 2 D-Glucose  (cytosol)
   Genes: (47715_._129_._peg_._235 or 47715_._129_._peg_._236 or 47715_._129_._peg_._2428) or 47715_._129_._peg_._302 or 47715_._129_._peg_._2765

8. beta-D-Glucose 1-phosphate 1,6-phosphomutase, EC 5.4.2.6
   beta-D-Glucose 1-phosphate <=> beta-D-Glucose 6-phosphate  (cytosol)
   Genes: 47715_._129_._peg_._739 or 47715_._129_._peg_._739

9. cellobiose glucohydrolase, EC 3.2.1.21
   H2O + CELB => 2 beta-D-Glucose  (cytosol)
   Genes: 47715_._129_._peg_._477

10. 3-phospho-D-glyceroyl-phosphate:alpha-D-glucose-1-phosphate 6-phosphotransferase, EC 2.7.1.106
   H+ + Glucose-1-phosphate + 1,3-Bisphospho-D-glycerate <=> 3-Phosphoglycerate + alpha-D-glucose-1,6-biphosphate  (cytosol)
   Genes: 47715_._129_._peg_._1135

11. Maltose-6'-phosphate 6-phosphoglucohydrolase, EC 3.2.1.122
   H2O + maltose-6-phosphate => D-Glucose + D-glucose-6-phosphate  (cytosol)
   Genes: 47715_._129_._peg_._2454 or 47715_._129_._peg_._251 or 47715_._129_._peg_._272

12. cellobiose glucohydrolase, EC 3.2.1.21, 3.2.1.74
   H2O + CELB => 2 D-Glucose  (cytosol)
   Genes: 47715_._129_._peg_._477